SRR9220362.asm1 (Gibbons-Lab/2021_microbiome_course_data): Murein Recycling
Organism: an organism or community that the file does not name
22 reactions and 9 genes.
The model file names no subsystems; reactions are grouped by the subsystem or pathway that their identifiers have in BiGG, VMH, KEGG or MetaCyc, so a group may be only a fragment of its pathway.

1. D-alanine-D-alanine dipeptidase (ALAALAD), EC 3.4.13.22
   D-Alanyl-D-alanine + H2O => 2 D-Alanine  (cytosol)
   Genes: k141_16_173

2. L-alanyl-gamma-L-glutamate peptidase (LALGP), EC 3.4.13.18
   L-alanine-L-glutamate + H2O => L-Alanine + L-Glutamate  (cytosol)

3. Murein D,D-endopeptidase (murein3px4p) (periplasm) (MDDEP2pp)
   H2O + Two disacharide linked murein units, tripeptide crosslinked tetrapeptide (A2pm->D-ala) (middle of chain) => Two linked disacharide tetrapeptide and tripeptide murein units (uncrosslinked, middle of chain)  (periplasm)

4. Murein lytic transglycosylase (murein4p3p) (periplasm) (MLTGY2pp)
   Two linked disacharide tetrapeptide and tripeptide murein units (uncrosslinked, middle of chain) => N-Acetyl-D-glucosamine(anhydrous)N-Acetylmuramyl-tripeptide + N-Acetyl-D-glucosamine(anhydrous)N-Acetylmuramyl-tetrapeptide  (periplasm)

5. N-Acetyl-D-glucosamine(anhydrous)N-Acetylmuramyl-tripeptide amidase (periplasm) (AGM3PApp)
   N-Acetyl-D-glucosamine(anhydrous)N-Acetylmuramyl-tripeptide + H2O => L-alanine-D-glutamate-meso-2,6-diaminoheptanedioate + N-Acetyl-D-glucosamine(anhydrous)N-Acetylmuramic acid  (periplasm)

6. Tripeptide (LalaDgluMdap) transport via ABC system (periplasm) (3PEPTabcpp)
   L-alanine-D-glutamate-meso-2,6-diaminoheptanedioate [periplasm] + ATP [cytosol] + H2O [cytosol] => L-alanine-D-glutamate-meso-2,6-diaminoheptanedioate [cytosol] + ADP [cytosol] + H+ [cytosol] + Phosphate [cytosol]
   Genes: k141_8_117 or (k141_16_291 and k141_16_292 and k141_5_12) or (k141_16_291 and k141_16_292 and k141_8_119) or (k141_16_291 and k141_5_12 and k141_8_117) or (k141_16_291 and k141_8_117 and k141_8_119) or (k141_16_291 and k141_8_117 and k141_8_89)

7. UDP-N-acetylmuramate:L-alanyl-gamma-D-glutamyl-meso-diaminopimelate ligase (UM3PL)
   L-alanine-D-glutamate-meso-2,6-diaminoheptanedioate + ATP + UDP-N-acetylmuramate => ADP + H+ + Phosphate + UDP-N-acetylmuramoyl-L-alanyl-D-gamma-glutamyl-meso-2,6-diaminopimelate  (cytosol)
   Genes: k141_8_126

8. GlcNAc-anhMurNAc transport in via proton symport (periplasm) (AGMt2pp)
   N-Acetyl-D-glucosamine(anhydrous)N-Acetylmuramic acid [periplasm] + H+ [periplasm] => N-Acetyl-D-glucosamine(anhydrous)N-Acetylmuramic acid [cytosol] + H+ [cytosol]

9. N-Acetyl-D-glucosamine(anhydrous)N-Acetylmuramyl beta -1,4-N-acetylglucosaminidase (AGMH)
   N-Acetyl-D-glucosamine(anhydrous)N-Acetylmuramic acid + H2O => N-Acetyl-D-glucosamine + 1,6-anhydrous-N-Acetylmuramate  (cytosol)
   Genes: k141_19_11

10. N-acetylglucosamine kinase (ACGAMK), EC 2.7.1.59
   N-Acetyl-D-glucosamine + ATP => N-Acetyl-D-glucosamine 6-phosphate + ADP + H+  (cytosol)

11. 1,6-anhydrous-N-Acetylmuramate kinase (ANHMK)
   1,6-anhydrous-N-Acetylmuramate + ATP + H2O => N-acetylmuramate 6-phosphate + ADP + H+  (cytosol)

12. GlcNAc-anhMurNAc tripeptide transport in via proton symport (periplasm) (AGM3Pt2pp)
   N-Acetyl-D-glucosamine(anhydrous)N-Acetylmuramyl-tripeptide [periplasm] + H+ [periplasm] => N-Acetyl-D-glucosamine(anhydrous)N-Acetylmuramyl-tripeptide [cytosol] + H+ [cytosol]

13. N-Acetyl-D-glucosamine(anhydrous)N-Acetylmuramyl-tripeptide beta -1,4-N-acetylglucosaminidase (AGM3PH)
   N-Acetyl-D-glucosamine(anhydrous)N-Acetylmuramyl-tripeptide + H2O => N-Acetyl-D-glucosamine + 1,6-anhydrous-N-Acetylmuramyl-tripeptide  (cytosol)
   Genes: k141_19_11

14. Anhydrous-N-Acetylmuramyl-tripeptide amidase (AM3PA)
   1,6-anhydrous-N-Acetylmuramyl-tripeptide + H2O => L-alanine-D-glutamate-meso-2,6-diaminoheptanedioate + 1,6-anhydrous-N-Acetylmuramate  (cytosol)

15. N-Acetyl-D-glucosamine(anhydrous)N-Acetylmuramyl-tetrapeptide amidase (periplasm) (AGM4PApp)
   N-Acetyl-D-glucosamine(anhydrous)N-Acetylmuramyl-tetrapeptide + H2O => L-alanine-D-glutamate-meso-2,6-diaminoheptanedioate-D-alanine + N-Acetyl-D-glucosamine(anhydrous)N-Acetylmuramic acid  (periplasm)

16. Tetrapeptide (LalaDgluMdapDala) transport via ABC system (periplasm) (4PEPTabcpp)
   L-alanine-D-glutamate-meso-2,6-diaminoheptanedioate-D-alanine [periplasm] + ATP [cytosol] + H2O [cytosol] => L-alanine-D-glutamate-meso-2,6-diaminoheptanedioate-D-alanine [cytosol] + ADP [cytosol] + H+ [cytosol] + Phosphate [cytosol]
   Genes: k141_8_117 or (k141_16_291 and k141_16_292 and k141_5_12) or (k141_16_291 and k141_16_292 and k141_8_119) or (k141_16_291 and k141_5_12 and k141_8_117) or (k141_16_291 and k141_8_117 and k141_8_119) or (k141_16_291 and k141_8_117 and k141_8_89)

17. UDP-N-acetylmuramate:L-alanyl-gamma-D-glutamyl-meso-diaminopimelate-D-alanine ligase (UM4PL)
   L-alanine-D-glutamate-meso-2,6-diaminoheptanedioate-D-alanine + ATP + UDP-N-acetylmuramate => ADP + H+ + Phosphate + UDP-N-acetylmuramoyl-L-alanyl-D-gamma-glutamyl-meso-2,6-diaminopimelate-D-alanine  (cytosol)
   Genes: k141_8_126

18. UDP-N-acetylmuramoyl-L-alanyl-D-gamma-glutamyl-meso-2,6-diaminopimelate-D-alanine L,D-carboxypeptidase (UM4PCP)
   H2O + UDP-N-acetylmuramoyl-L-alanyl-D-gamma-glutamyl-meso-2,6-diaminopimelate-D-alanine => D-Alanine + UDP-N-acetylmuramoyl-L-alanyl-D-gamma-glutamyl-meso-2,6-diaminopimelate  (cytosol)

19. GlcNAc-anhMurNAc tetrapeptide transport in via proton symport (periplasm) (AGM4Pt2pp)
   N-Acetyl-D-glucosamine(anhydrous)N-Acetylmuramyl-tetrapeptide [periplasm] + H+ [periplasm] => N-Acetyl-D-glucosamine(anhydrous)N-Acetylmuramyl-tetrapeptide [cytosol] + H+ [cytosol]

20. N-Acetyl-D-glucosamine(anhydrous)N-Acetylmuramyl-tetrapeptide beta -1,4-N-acetylglucosaminidase (AGM4PH)
   N-Acetyl-D-glucosamine(anhydrous)N-Acetylmuramyl-tetrapeptide + H2O => N-Acetyl-D-glucosamine + 1,6-anhydrous-N-Acetylmuramyl-tetrapeptide  (cytosol)
   Genes: k141_19_11

21. Anhydrous-N-Acetylmuramyl-tetrapeptide amidase (AM4PA)
   1,6-anhydrous-N-Acetylmuramyl-tetrapeptide + H2O => L-alanine-D-glutamate-meso-2,6-diaminoheptanedioate-D-alanine + 1,6-anhydrous-N-Acetylmuramate  (cytosol)

22. Murein L,D-endopeptidase (murein5px3p) (periplasm) (MLDEP2pp)
   H2O + Two disacharide linked murein units, pentapeptide corsslinked tripeptide (A2pm->A2pm) (middle of chain) => Two linked disacharide pentapeptide and tripeptide murein units (uncrosslinked, middle of chain)  (periplasm)